BC07_57 (blhansen/GEM_method_review): Transport, Peroxisomal
Organism: an organism or community that the file does not name
27 reactions and 2 genes.
The model file names no subsystems; reactions are grouped by the subsystem or pathway that their identifiers have in BiGG, VMH, KEGG or MetaCyc, so a group may be only a fragment of its pathway.

1. fatty acid intracellular transport (ADRNCOAtx)
   (7Z,10Z,13Z,16Z)-docosatetraenoyl-CoA(4-) [cytoplasm] <=> (7Z,10Z,13Z,16Z)-docosatetraenoyl-CoA(4-) [peroxisome]

2. fatty acid intracellular transport (ARACHCOAtx)
   icosanoyl-CoA [cytoplasm] <=> icosanoyl-CoA [peroxisome]

3. fatty acid intracellular transport (ARACHDCOAtx)
   arachidonoyl-CoA(4-) [cytoplasm] <=> arachidonoyl-CoA(4-) [peroxisome]

4. fatty acid intracellular transport (C226COAtx)
   docosahexaenoyl-CoA(4-) [cytoplasm] <=> docosahexaenoyl-CoA(4-) [peroxisome]

5. fatty acid intracellular transport (CLPNDCOAtx)
   (7Z,10Z,13Z,16Z,19Z)-docosapentaenoyl-CoA(4-) [cytoplasm] <=> (7Z,10Z,13Z,16Z,19Z)-docosapentaenoyl-CoA(4-) [peroxisome]

6. carnitine-acetylcarnitine carrier, peroxisomal (CRNCARtp)
   O-acetyl-L-carnitine [peroxisome] + (R)-carnitine [cytoplasm] => O-acetyl-L-carnitine [cytoplasm] + (R)-carnitine [peroxisome]
   Genes: HGNC:2342

7. FADH2 transporter, peroxisomal (FADH2tx)
   FADH2(2-) [cytoplasm] <=> FADH2(2-) [peroxisome]

8. FAD transporter, peroxisomal (FADtx)
   FAD [cytoplasm] <=> FAD [peroxisome]

9. lipid, flip-flop intracellular transport (FRDPtr)
   2-trans,6-trans-farnesyl diphosphate(3-) [peroxisome] <=> 2-trans,6-trans-farnesyl diphosphate(3-) [endoplasmic reticulum]

10. glyoxylate transport, peroxisomal (GLXtp)
   glyoxylate [cytoplasm] <=> glyoxylate [peroxisome]

11. glycine passive transport to peroxisome (GLYtp)
   glycine [cytoplasm] <=> glycine [peroxisome]

12. hydrogen peroxide peroxisomal transport via diffusion (H2O2tp)
   hydrogen peroxide [cytoplasm] <=> hydrogen peroxide [peroxisome]

13. H2O transport, peroxisomal (H2Otp)
   water [cytoplasm] <=> water [peroxisome]

14. hdd2coa intracellular transport (HDD2COAtx)
   (E)-hexadec-2-enoyl-CoA(4-) [cytoplasm] <=> (E)-hexadec-2-enoyl-CoA(4-) [peroxisome]

15. H transporter, peroxisome (Htx)
   proton [cytoplasm] <=> proton [peroxisome]

16. Isopentenyl diphosphate transport (peroxisome) (IPDPtx)
   isopentenyl diphosphate(3-) [peroxisome] <=> isopentenyl diphosphate(3-) [cytoplasm]

17. NADPH transporter, peroxisome (NADPHtxu)
   NADPH(4-) [cytoplasm] => NADPH(4-) [peroxisome]

18. NADP transporter, peroxisome (NADPtxu)
   NADP(3-) [peroxisome] => NADP(3-) [cytoplasm]

19. ammonia peroxisomal transport (NH4tp)
   ammonium [cytoplasm] <=> ammonium [peroxisome]

20. superoxide anion transport via diffusion (peroxisome) (O2Stx)
   superoxide [cytoplasm] <=> superoxide [peroxisome]

21. O2  transport, peroxisomal (O2tp)
   dioxygen [cytoplasm] <=> dioxygen [peroxisome]

22. Diphosphate transporter, peroxisome (PPItx)
   diphosphate(3-) [cytoplasm] <=> diphosphate(3-) [peroxisome]

23. fatty acid intracellular transport (TETHEX3COAtx)
   (6Z,9Z,12Z,15Z,18Z,21Z)-tetracosahexaenoyl-CoA(4-) [cytoplasm] <=> (6Z,9Z,12Z,15Z,18Z,21Z)-tetracosahexaenoyl-CoA(4-) [peroxisome]

24. fatty acid intracellular transport (TMNDNCCOAtx)
   (5Z,8Z,11Z,14Z,17Z)-icosapentaenoyl-CoA(4-) [cytoplasm] <=> (5Z,8Z,11Z,14Z,17Z)-icosapentaenoyl-CoA(4-) [peroxisome]

25. Facilitated diffusion (r1007)
   C20:4 carnitine [endoplasmic reticulum] + (R)-carnitine [cytoplasm] <=> C20:4 carnitine [cytoplasm] + (R)-carnitine [endoplasmic reticulum]

26. transport of Stearoyl-CoA from cytosol to peroxisomes (STCOATxc)
   ATP(4-) [cytoplasm] + water [cytoplasm] + stearoyl-CoA(4-) [cytoplasm] => ADP(3-) [cytoplasm] + proton [cytoplasm] + hydrogenphosphate [cytoplasm] + stearoyl-CoA(4-) [peroxisome]
   Genes: HGNC:61

27. Lactate transport (LACLt)
   (S)-lactate [peroxisome] => (S)-lactate [cytoplasm]

Genes: HGNC:2342, HGNC:61